L-lysine biosynthesis III in an organism or community that the file does not name
Subsystem of GCA_001077535.2 (dienerlab/2026_strain_course), a genome-scale metabolic model of an organism or community that the file does not name. It holds 6 reactions and 9 genes.

- H+ + meso-2,6-Diaminopimelate -> CO2 + L-Lysine in the cytosol. meso-2,6-diaminoheptanedioate carboxy-lyase (L-lysine-forming) (EC 4.1.1.20), encoded by CP011968_1_1992.
- ATP + L-Aspartate <-> ADP + 4-Phospho-L-aspartate in the cytosol. ATP:L-aspartate 4-phosphotransferase (EC 2.7.2.4), encoded by CP011968_1_1261 or CP011968_1_1993.
- Phosphate + NADP + L-Aspartate4-semialdehyde <-> H+ + NADPH + 4-Phospho-L-aspartate in the cytosol. L-Aspartate-4-semialdehyde:NADP+ oxidoreductase (phosphorylating) (EC 1.2.1.11), encoded by CP011968_1_3152.
- Pyruvate + L-Aspartate4-semialdehyde -> H2O + H+ + (2S,4S)-4-Hydroxy-2,3,4,5-tetrahydrodipicolinate in the cytosol. L-Aspartate-4-semialdehyde hydro-lyase (adding pyruvate and cyclizing) (EC 4.3.3.7), encoded by CP011968_1_3151 or CP011968_1_3153 or CP011968_1_3555.
- H+ + NADH + (2S,4S)-4-Hydroxy-2,3,4,5-tetrahydrodipicolinate -> H2O + NAD + tetrahydrodipicolinate in the cytosol. 2,3,4,5-Tetrahydrodipicolinate:NAD+ oxidoreductase (EC 1.17.1.8), encoded by CP011968_1_3154 or CP011968_1_3157.
- H+ + NADPH + (2S,4S)-4-Hydroxy-2,3,4,5-tetrahydrodipicolinate -> H2O + NADP + tetrahydrodipicolinate in the cytosol. 2,3,4,5-Tetrahydrodipicolinate:NADP+ oxidoreductase (EC 1.17.1.8), encoded by CP011968_1_3154 or CP011968_1_3157.